Pyridoxin (Vitamin B6) Biosynthesis in Borreliella burgdorferi B31
Subsystem of Borrelia_burgdorferi_B31_SEED_model (yw595/SEED), a genome-scale metabolic model of Borreliella burgdorferi B31. It holds 4 reactions and 2 genes.
The model file names no subsystems; reactions are grouped by the subsystem or pathway that their identifiers have in BiGG, VMH, KEGG or MetaCyc, so a group may be only a fragment of its pathway.

1. ATP:pyridoxal 5'-phosphotransferase (rxn00124), EC 2.7.1.35
   ATP + Pyridoxal <=> ADP + Pyridoxal phosphate  (cytosol)
   Genes: peg.1152

2. D-erythrose 4-phosphate:NAD+ oxidoreductase (rxn01331), EC 1.2.1.72
   H2O + NAD + D-Erythrose4-phosphate <=> NADH + 2 H+ + 4-Phosphoerythronate  (cytosol)
   Genes: peg.441

3. ATP:pyridoxal 5'-phosphotransferase (rxn01396), EC 2.7.1.-, 2.7.1.35
   ATP + Pyridoxol <=> ADP + Pyridoxine phosphate  (cytosol)
   Genes: peg.1152

4. ATP:pyridoxal 5'-phosphotransferase (rxn01807), EC 2.7.1.35
   ATP + PM <=> ADP + Pyridoxamine phosphate  (cytosol)
   Genes: peg.1152

Genes: peg.1152, peg.441